Polyketide sugar unit biosynthesis in Desulfotomaculum reducens (strain MI-1)
Subsystem of Path2Models BMID000000140929, a genome-scale metabolic model of Desulfotomaculum reducens (strain MI-1). It holds 4 reactions and 10 genes.
The model assigns no subsystems; reactions are grouped by the KEGG pathway of their KEGG reaction, so a group may be only a fragment of its pathway. Arrows are two-way because the pipeline did not curate directions.

1. dTDP-6-deoxy-L-talose:NADP+ 4-oxidoreductase, EC 1.1.1.133, 1.1.1.134
   H(+) + dTDP-4-dehydro-6-deoxy-L-mannose(2-) + NADPH <=> NADP(+) + dTDP-6-deoxy-beta-L-mannose  (intracellular)
   Genes: Dred_3036 or MetaCyc_GHP6_3125_MONOMER
   KEGG R02776, R02777

2. dTDP-4-dehydro-6-deoxy-D-glucose 3,5-epimerase, EC 5.1.3.13
   dTDP-4-dehydro-6-deoxy-L-mannose(2-) <=> dTDP-4-dehydro-6-deoxy-alpha-D-glucose  (intracellular)
   Genes: Dred_3037 or MetaCyc_GHP6_3126_MONOMER
   KEGG R06514

3. dTDPglucose 4,6-hydro-lyase, EC 4.2.1.46
   H2O + dTDP-4-dehydro-6-deoxy-alpha-D-glucose <=> dTDP-alpha-D-glucose  (intracellular)
   Genes: Dred_3035 or MetaCyc_GHP6_3124_MONOMER
   KEGG R06513

4. dTTP:alpha-D-glucose-1-phosphate thymidylyltransferase, EC 2.7.7.24, 2.7.7.33
   H(+) + diphosphate(3-) + dTDP-alpha-D-glucose <=> H(+) + dTTP(3-) + alpha-D-glucose 1-phosphate(2-)  (intracellular)
   Genes: Dred_1383 or Dred_3038 or MetaCyc_GHP6_1436_MONOMER or MetaCyc_GHP6_3127_MONOMER
   KEGG R02328

Genes: Dred_3036, MetaCyc_GHP6_3125_MONOMER, Dred_3037, MetaCyc_GHP6_3126_MONOMER, Dred_3035, MetaCyc_GHP6_3124_MONOMER, Dred_1383, Dred_3038, MetaCyc_GHP6_1436_MONOMER, MetaCyc_GHP6_3127_MONOMER